universe_draft (cdanielmachado/carveme): Lipid & Cell Wall Metabolism
Organism: an organism or community that the file does not name
39 reactions.
The model file names no subsystems; reactions are grouped by the subsystem or pathway that their identifiers have in BiGG, VMH, KEGG or MetaCyc, so a group may be only a fragment of its pathway.

1. DPMVD2
   H+ + R 5 Diphosphomevalonate <=> CO2 + Methyl-3-hydroxyl diphosphate  (cytosol)

2. DMATT2
   Isopentenyl diphosphate + Methyl-3-hydroxyl diphosphate <=> Diphosphate + 3-hydroxy-geranyl diphsophate  (cytosol)

3. GRTT2
   Isopentenyl diphosphate + 3-hydroxy-geranyl diphsophate <=> Diphosphate + 3-hydroxy-farnesyl diphosphate  (cytosol)

4. FRTT2
   Isopentenyl diphosphate + 3-hydroxy-farnesyl diphosphate <=> Diphosphate + 3-hydroxy-geranylgeranyl diphosphate  (cytosol)

5. DGGGPS2
   (S)-3-O-geranylgeranylglyceryl phosphate + 3-hydroxy-geranylgeranyl diphosphate <=> Diphosphate + 2-O-(3'-hydroxy)geranyl-3-O-geranyl-sn-glycerol  (cytosol)

6. CDGGGS2
   CTP + H+ + 2-O-(3'-hydroxy)geranyl-3-O-geranyl-sn-glycerol <=> Diphosphate + CDP-2-O-(3'-hydroxy)geranyl-3-O-geranyl-sn-glycerol  (cytosol)

7. CDGGGPP4
   Glycerol 1-phosphate + CDP-2-O-(3'-hydroxy)geranyl-3-O-geranyl-sn-glycerol <=> CMP + H+ + 2-O-(3'-hydroxy)geranyl-3-O-geranyl-sn-glycerol-1-phospho-3'-sn-glycerol phosphate  (cytosol)

8. DGGPGP2
   H2O + 2-O-(3'-hydroxy)geranyl-3-O-geranyl-sn-glycerol-1-phospho-3'-sn-glycerol phosphate <=> Phosphate + 2-O-(3'-hydroxy)geranyl-3-O-geranyl-sn-glycerol-1-phospho-3'-sn-glycerol  (cytosol)

9. HATGH
   7 H+ + 7 Nicotinamide adenine dinucleotide phosphate - reduced + 2-O-(3'-hydroxy)geranyl-3-O-geranyl-sn-glycerol-1-phospho-3'-sn-glycerol <=> 7 Nicotinamide adenine dinucleotide phosphate + 2-O-(3'-hydroxy)phytanyl-3-O-phytanyl-sn-glycerol-1-phospho-3'-sn-glycerol  (cytosol)

10. CDGGGSAT2
   L-Serine + CDP-2-O-(3'-hydroxy)geranyl-3-O-geranyl-sn-glycerol <=> CMP + H+ + 2-O-(3'-hydroxy)geranyl-3-O-geranyl-sn-glyceroserine  (cytosol)

11. HATSH
   7 H+ + 7 Nicotinamide adenine dinucleotide phosphate - reduced + 2-O-(3'-hydroxy)geranyl-3-O-geranyl-sn-glyceroserine <=> 7 Nicotinamide adenine dinucleotide phosphate + 2-O-(3'-hydroxy)phytanyl-3-O-phytanyl-sn-glycero-l-phosphoserine  (cytosol)

12. HASD
   H+ + 2-O-(3'-hydroxy)phytanyl-3-O-phytanyl-sn-glycero-l-phosphoserine <=> CO2 + 2-O-(3'-hydroxy)phytanyl-3-O-phytanyl-sn-glycero-l-phosphoethanolamine  (cytosol)

13. CDGGIPT2
   Myo-Inositol + CDP-2-O-(3'-hydroxy)geranyl-3-O-geranyl-sn-glycerol <=> CMP + H+ + 2-O-(3'hydroxy)geranyl-3-O-geranyl-sn-glycero-1-phospho-myo-inositol  (cytosol)

14. HATIH
   7 H+ + 7 Nicotinamide adenine dinucleotide phosphate - reduced + 2-O-(3'hydroxy)geranyl-3-O-geranyl-sn-glycero-1-phospho-myo-inositol <=> 7 Nicotinamide adenine dinucleotide phosphate + 2-O-(3'-hydroxyl)phytanyl-3-O-phytanyl-sn-glycero-1-phospho-myo-inositol  (cytosol)

15. G1PDH
   Dihydroxyacetone phosphate + H+ + Nicotinamide adenine dinucleotide - reduced <=> Nicotinamide adenine dinucleotide + Glycerol 1-phosphate  (cytosol)

16. CDGGGPP3
   Glycerol 1-phosphate + CDP-2,3-digeranylgeranyl-sn-glycerol <=> CMP + H+ + 2,3-di-O-geranyl-sn-glycerol-1-phospho-3'-sn-glycerol phosphate  (cytosol)

17. DGGPGP
   H2O + 2,3-di-O-geranyl-sn-glycerol-1-phospho-3'-sn-glycerol phosphate <=> Phosphate + 2,3-di-O-geranyl-sn-glycerol-1-phospho-3'-sn-glycerol  (cytosol)

18. ATGH
   8 H+ + 8 Nicotinamide adenine dinucleotide phosphate - reduced + 2,3-di-O-geranyl-sn-glycerol-1-phospho-3'-sn-glycerol <=> 8 Nicotinamide adenine dinucleotide phosphate + 2,3-di-O-phytanyl-sn-glycerol-1-phospho-3'-sn-glycerol  (cytosol)

19. GGGPS
   Geranylgeranyl diphosphate + Glycerol 1-phosphate <=> Diphosphate + (S)-3-O-geranylgeranylglyceryl phosphate  (cytosol)

20. DGGGPS
   Geranylgeranyl diphosphate + (S)-3-O-geranylgeranylglyceryl phosphate <=> Diphosphate + Digeranylgeranylglyceryl phosphate  (cytosol)

21. CDGGGS
   CTP + H+ + Digeranylgeranylglyceryl phosphate <=> Diphosphate + CDP-2,3-digeranylgeranyl-sn-glycerol  (cytosol)

22. CDGGGSAT
   L-Serine + CDP-2,3-digeranylgeranyl-sn-glycerol <=> CMP + H+ + 2,3-di-O-geranylgeranyl-sn-glyceroserine  (cytosol)

23. ATSH
   8 H+ + 8 Nicotinamide adenine dinucleotide phosphate - reduced + 2,3-di-O-geranylgeranyl-sn-glyceroserine <=> 8 Nicotinamide adenine dinucleotide phosphate + 2,3-O-phytanyl-sn-glycero-1-phosphoserine  (cytosol)

24. ASD
   H+ + 2,3-O-phytanyl-sn-glycero-1-phosphoserine <=> CO2 + 2,3-O-phytanyl-sn-glycero-1-phosphoethanolamine  (cytosol)

25. CDGGIPT
   Myo-Inositol + CDP-2,3-digeranylgeranyl-sn-glycerol <=> CMP + H+ + 2,3-di-O-geranyl-sn-glycero-1-phospho-myo-inositol  (cytosol)

26. ATIH
   8 H+ + 8 Nicotinamide adenine dinucleotide phosphate - reduced + 2,3-di-O-geranyl-sn-glycero-1-phospho-myo-inositol <=> 8 Nicotinamide adenine dinucleotide phosphate + 2,3-O-phytanyl-sn-glycero-1-phospho-myo-inositol  (cytosol)

27. AGAIAGT
   UDP-N-acetyl-D-glucosamine + 2,3-O-phytanyl-sn-glycero-1-phospho-myo-inositol <=> H+ + UDP + N-Acetyl-D-glucosaminyl archaetidylinositol  (cytosol)

28. AGAID
   H2O + N-Acetyl-D-glucosaminyl archaetidylinositol <=> Acetate + Glucosaminyl archaetidyl-myo-inositol  (cytosol)

29. Phosphatidic acid synthase (Saureus) (PASYN_SA)
   Glycerol 3-phosphate + 0.024 Hexadecanoate (n-C16:0) + 0.116 Octadecanoate (n-C18:0) + 0.004 Tetradecanoate (n-C14:0) + 0.15 Fatty acid (Iso-C17:0) + 0.35 Fatty acid (Anteiso-C17:0) + 0.186 Fatty Acid (Anteiso-C19:0) + 0.013 Fatty acid (Iso-C14:0) + 0.063 Fatty Acid (C20:0) + 0.169 Fatty acid (Iso-C15:0) + 0.792 Fatty acid (Anteiso-C15:0) + 0.033 Fatty acid (iso-C16:0) <=> 0.02 Phosphatidate (Saureus)  (cytosol)

30. CDP-Diacylglycerol pyrophostatase (Saureus) (CDAPPA_SA)
   H2O + 0.02 CDPdiacylglycerol (Saureus) <=> CMP + 2 H+ + 0.02 Phosphatidate (Saureus)  (cytosol)

31. CDP-Diacylglycerol synthetase (Saureus) (DASYN_SA)
   CTP + H+ + 0.02 Phosphatidate (Saureus) <=> Diphosphate + 0.02 CDPdiacylglycerol (Saureus)  (cytosol)

32. Phosphatidylalanine Synthase (SA) 2 (PALASA_SA2)
   L-Alanine + 0.02 CDPdiacylglycerol (Saureus) <=> CMP + H+ + 0.02 Phosphatidylalanine SA2  (cytosol)

33. Phosphatidylglycine Synthase (SA) 2 (PGLYSA_SA2)
   Glycine + 0.02 CDPdiacylglycerol (Saureus) <=> CMP + H+ + 0.02 Phosphatidylglycine SA2  (cytosol)

34. Phosphatidylleucine Synthase (SA) 2 (PLEUSA_SA2)
   L-Leucine + 0.02 CDPdiacylglycerol (Saureus) <=> CMP + H+ + 0.02 Phosphatidylleucine SA2  (cytosol)

35. Phosphatidyllysine Synthase (SA) 2 (PLYSSA_SA2)
   L-Lysine + 0.02 CDPdiacylglycerol (Saureus) <=> CMP + H+ + 0.02 Phosphatidyllysine SA2  (cytosol)

36. Phosphatidylserine syntase (Saureus) (PSSA_SA)
   L-Serine + 0.02 CDPdiacylglycerol (Saureus) <=> CMP + H+ + 0.02 Phosphatidylserine (Saureus)  (cytosol)

37. Phosphatidylserine decarboxylase (Saureus) (PSD_SA)
   H+ + 0.02 Phosphatidylserine (Saureus) <=> CO2 + 0.02 Phosphatidylethanolamine (Saureus)  (cytosol)

38. UDPglucose:1,2-diacylglycerol 3-D-glucosyltransferase (UDPG12dgrGT_SA2)
   50 UDPglucose + 1,2-Daicylglycerol (Saureus) <=> 50 UDP + 3-D-Glucosyl-1,2-diacylglycerol  (cytosol)

39. UDPglucose:3g12dgr 3-D-glucosyltransferase 2 (UDPG3g12dgrGT_SA2)
   50 UDPglucose + 3-D-Glucosyl-1,2-diacylglycerol <=> 50 UDP + Diglucosyl-diacylglycerol (SA) 2  (cytosol)